One subsystem of Biosynthesis of various nucleotide sugars (AlexandruMihai18/Cellular-Signaling-Benchmark), a genome-scale metabolic model of an organism or community that the file does not name: 4 reactions.
The model file names no subsystems; reactions are grouped by the subsystem or pathway that their identifiers have in BiGG, VMH, KEGG or MetaCyc, so a group may be only a fragment of its pathway.

- D-Mannose1-phosphate ⇌ GDP-mannose in the biosynthesis of various nucleotide sugars. rn:R00885, no gene assigned.
- GDP-mannose → GDP-4-dehydro-D-rhamnose in the biosynthesis of various nucleotide sugars. rn:R00888, no gene assigned.
- GDP-4-dehydro-D-rhamnose → GDP-L-fucose in the biosynthesis of various nucleotide sugars. rn:R05692, no gene assigned.
- Neu5Ac → N-Acetyl-D-mannosamine in the biosynthesis of various nucleotide sugars. rn:R01811, no gene assigned.

Subsystem: Fructose and mannose metabolism